One subsystem of K.pneumoniae_KPPR1 (kelwyres/Bactabolize), a genome-scale metabolic model of Klebsiella pneumoniae: 1 reaction.
The model file names no subsystems; reactions are grouped by the subsystem or pathway that their identifiers have in BiGG, VMH, KEGG or MetaCyc, so a group may be only a fragment of its pathway.

Boundary reactions, cytosol, both ways: DNA 5-methylcytosine.

Subsystem: Intracellular demand